Lysine biosynthesis in Colibacter massiliensis Marseille P2911
Subsystem of EMBL GEMs Colibacter massiliensis Marseille P2911, a genome-scale metabolic model of Colibacter massiliensis Marseille P2911. It holds 3 reactions and 1 gene.
The model file names no subsystems; reactions are grouped by the subsystem or pathway that their identifiers have in BiGG, VMH, KEGG or MetaCyc, so a group may be only a fragment of its pathway.

1. L-2,3,4,5-tetrahydrodipicolinate N2-acetyltransferase (THPAT), EC 2.3.1.89
   Acetyl-CoA + H2O + 2,3,4,5-Tetrahydrodipicolinate → CoA + N-Acetyl-L-2-amino-6-oxopimelate  (cytosol)

2. E N-acetyl-L,L-diaminopimelate aminotransferase (ADAPAT), EC 2.6.1.-
   L-Glutamate + N-Acetyl-L-2-amino-6-oxopimelate ⇌ 2-Oxoglutarate + N6-Acetyl-LL-2,6-diaminoheptanedioate  (cytosol)

3. N-acetyl-L,L-diaminopimelate deacetylase (DAPDA), EC 3.5.1.47
   H2O + N6-Acetyl-LL-2,6-diaminoheptanedioate ⇌ LL-2,6-Diaminoheptanedioate + Acetate  (cytosol)
   Genes: WP_075572965.1